Cardiolipin Biosynthesis CL(18:1(11Z)/18:2(9Z,12Z)/18:2(9Z,12Z)/20:4(5Z,8Z,11Z,14Z)) (SMP0099598, PW100621)

Organism: Drosophila melanogaster
Category: Metabolic

Description
Cardiolipin (CL) is an important component of the inner mitochondrial membrane where it constitutes about 20% of the total lipid composition. It is essential for the optimal function of numerous enzymes that are involved in mitochondrial energy metabolism (Wikipedia). Cardiolipin biosynthesis occurs mainly in the mitochondria, but there also exists an alternative synthesis route for CDP-diacylglycerol that takes place in the endoplasmic reticulum. This second route may supplement this pathway. All membrane-localized enzymes are coloured dark green in the image. First, dihydroxyacetone phosphate (or glycerone phosphate) from glycolysis is used by the cytosolic enzyme glycerol-3-phosphate dehydrogenase [NAD(+)] to synthesize sn-glycerol 3-phosphate. Second, the mitochondrial outer membrane enzyme glycerol-3-phosphate acyltransferase esterifies an acyl-group to the sn-1 position of sn-glycerol 3-phosphate to form 1-acyl-sn-glycerol 3-phosphate (lysophosphatidic acid or LPA). Third, the enzyme 1-acyl-sn-glycerol-3-phosphate acyltransferase converts LPA into phosphatidic acid (PA or 1,2-diacyl-sn-glycerol 3-phosphate) by esterifying an acyl-group to the sn-2 position of the glycerol backbone. PA is then transferred to the inner mitochondrial membrane to continue cardiolipin synthesis. Fourth, magnesium-dependent phosphatidate cytidylyltransferase catalyzes the conversion of PA into CDP-diacylglycerol. Fifth, CDP-diacylglycerol--glycerol-3-phosphate 3-phosphatidyltransferase synthesizes phosphatidylglycerophosphate (PGP). Sixth, phosphatidylglycerophosphatase and protein-tyrosine phosphatase dephosphorylates PGP to form phosphatidylglycerol (PG). Last, cardiolipin synthase catalyzes the synthesis of cardiolipin by transferring a phosphatidyl group from a second CDP-diacylglycerol to PG. It requires a divalent metal cation cofactor.

Reactions and transport
1. NADH + Dihydroxyacetone phosphate + Hydrogen Ion => NAD + Glycerol 3-phosphate; catalysed by Glycerol-3-phosphate dehydrogenase [NAD(+)], cytoplasmic (Gpdh)
2. Glycerol 3-phosphate + cis-Vaccenoyl-CoA => Coenzyme A + LPA(18:1(11Z)/0:0); catalysed by BcDNA.GH07066 (mino)
3. Linoleoyl-CoA + LPA(18:1(11Z)/0:0) => Coenzyme A + PA(18:1(11Z)/18:2(9Z,12Z)); catalysed by 1-acyl-sn-glycerol-3-phosphate acyltransferase (Agpat1)
4. Transport: PA(18:1(11Z)/18:2(9Z,12Z)) [Mitochondrial Outer Membrane] => PA(18:1(11Z)/18:2(9Z,12Z)) [Mitochondrial Inner Membrane]
5. PA(18:1(11Z)/18:2(9Z,12Z)) + Cytidine triphosphate => CDP-DG(18:1(11Z)/18:2(9Z,12Z)) + Pyrophosphate; catalysed by Phosphatidate cytidylyltransferase (CdsA-RA); EC 2.7.7.41
6. CDP-DG(18:1(11Z)/18:2(9Z,12Z)) + Glycerol 3-phosphate => Cytidine monophosphate + PGP(18:1(11Z)/18:2(9Z,12Z)); catalysed by CDP-diacylglycerol--glycerol-3-phosphate 3-phosphatidyltransferase (PL D); EC 2.7.8.5
7. PGP(18:1(11Z)/18:2(9Z,12Z)) + Water => PG(18:1(11Z)/18:2(9Z,12Z)) + Phosphate; catalysed by Phosphatidylglycerophosphatase and protein-tyrosine phosphatase 1 (PTPMT1)
8. CDP-DG(18:2(9Z,12Z)/20:4(5Z,8Z,11Z,14Z)) + PG(18:1(11Z)/18:2(9Z,12Z)) => Cytidine monophosphate + CL(18:1(11Z)/18:2(9Z,12Z)/18:2(9Z,12Z)/20:4(5Z,8Z,11Z,14Z)); catalysed by Probable cardiolipin synthase (CMP-forming) (CLS)

Linked pathways
Glycolysis via Dihydroxyacetone phosphate

Proteins
Phosphatidate cytidylyltransferase (CdsA-RA, B6IDT4); BcDNA.GH07066 (mino, Q9Y137); 1-acyl-sn-glycerol-3-phosphate acyltransferase (Agpat1, Q9VYJ4); Glycerol-3-phosphate dehydrogenase [NAD(+)], cytoplasmic (Gpdh, Q9VML0); CDP-diacylglycerol--glycerol-3-phosphate 3-phosphatidyltransferase (PL D, Q9VE36); Phosphatidylglycerophosphatase and protein-tyrosine phosphatase 1 (PTPMT1, Q9VCI6); Probable cardiolipin synthase (CMP-forming) (CLS, Q9VBN4)

Metabolites
CDP-DG(18:1(11Z)/18:2(9Z,12Z)); CDP-DG(18:2(9Z,12Z)/20:4(5Z,8Z,11Z,14Z)); CL(18:1(11Z)/18:2(9Z,12Z)/18:2(9Z,12Z)/20:4(5Z,8Z,11Z,14Z)); Coenzyme A; Cytidine monophosphate; Cytidine triphosphate; Dihydroxyacetone phosphate; Glycerol 3-phosphate; Hydrogen Ion; LPA(18:1(11Z)/0:0); Linoleoyl-CoA; NAD; NADH; PA(18:1(11Z)/18:2(9Z,12Z)); PG(18:1(11Z)/18:2(9Z,12Z)); PGP(18:1(11Z)/18:2(9Z,12Z)); Phosphate; Pyrophosphate; Water; cis-Vaccenoyl-CoA